Aminoacyl-tRNA biosynthesis in Haemophilus influenzae (strain R2846 / 12)
Subsystem of Path2Models BMID000000142632, a genome-scale metabolic model of Haemophilus influenzae (strain R2846 / 12). It holds 23 reactions and 25 genes.
The model assigns no subsystems; reactions are grouped by the KEGG pathway of their KEGG reaction, so a group may be only a fragment of its pathway. Arrows are two-way because the pipeline did not curate directions.

1. selenophosphate:L-seryl-tRNASec selenium transferase (MNXR55909_i), EC 2.9.1.1
   H(+) + phosphate + L-selenocysteinyl-tRNA(Sec) <=> selenophosphate + L-seryl-tRNA(Sec)  (intracellular)
   Genes: R2846_1622

2. L-serine:tRNASec ligase (AMP-forming) (MNXR60695_i), EC 6.1.1.11
   H(+) + ATP + L-serine + tRNA(Sec) <=> diphosphate(3-) + AMP + L-seryl-tRNA(Sec)  (intracellular)
   Genes: R2846_0532

3. L-glutamate:tRNA(Glu) ligase (AMP-forming) (MNXR48752_i), EC 6.1.1.17, 6.1.1.24
   ATP + L-glutamate + tRNA(Glu) <=> diphosphate(3-) + AMP + L-glutamyl-tRNA(Glu)  (intracellular)
   Genes: R2846_0309

4. L-Isoleucine:tRNA(Ile) ligase (AMP-forming) (MNXR48610_i), EC 6.1.1.5
   H(+) + diphosphate(3-) + AMP + L-isoleucyl-tRNA(Ile) <=> L-isoleucine zwitterion + ATP + tRNA(Ile)  (intracellular)
   Genes: R2846_1347

5. L-Asparagine:tRNA(Asn) ligase (AMP-forming) (MNXR48605_i), EC 6.1.1.22
   H(+) + diphosphate(3-) + AMP + Asn-tRNA(Asn) <=> L-asparagine zwitterion + ATP + tRNA(Asn)  (intracellular)
   Genes: R2846_0983

6. L-Histidine:tRNA(His) ligase (AMP-forming) (MNXR48609_i), EC 6.1.1.21
   H(+) + diphosphate(3-) + AMP + L-histidyl-tRNA(His) <=> L-histidine zwitterion + ATP + tRNA(His)  (intracellular)
   Genes: R2846_0211

7. L-Phenylalanine:tRNA(Ala) ligase (AMP-forming) (MNXR48614_i), EC 6.1.1.20
   H(+) + diphosphate(3-) + AMP + L-phenylalanyl-tRNA(Phe) <=> ATP + tRNA(Phe) + L-phenylalanine  (intracellular)
   Genes: R2846_0973 or R2846_0974

8. L-Arginine:tRNA(Arg) ligase (AMP-forming) (MNXR48603_i), EC 6.1.1.19
   2 H(+) + diphosphate(3-) + AMP + Arg-tRNA(Arg) <=> ATP + L-argininium(1+) + tRNA(Arg)  (intracellular)
   Genes: R2846_1057

9. L-Glutamine:tRNA(Gln) ligase (AMP-forming) (MNXR35885_i), EC 6.1.1.18
   H(+) + diphosphate(3-) + AMP + Gln-tRNA(Gln) <=> ATP + L-glutamine zwitterion + tRNA(Gln)  (intracellular)
   Genes: R2846_0833

10. L-Cysteine:tRNA(Cys) ligase (AMP-forming) (MNXR55176_i), EC 6.1.1.16
   H(+) + ATP + L-cysteine zwitterion + tRNA(Cys) <=> diphosphate(3-) + AMP + L-cysteinyl-tRNA(Cys)  (intracellular)
   Genes: R2846_0568

11. glycine:tRNA(Gly) ligase (AMP-forming) (MNXR48608_i), EC 6.1.1.14
   H(+) + diphosphate(3-) + AMP + glycyl-tRNA(Gly) <=> glycine + ATP + tRNA(Gly)  (intracellular)
   Genes: R2846_1383 or R2846_1386

12. L-Aspartate:tRNA(Asp) ligase (AMP-forming) (MNXR55086_i), EC 6.1.1.12, 6.1.1.23
   ATP + L-aspartate(1-) + tRNA(Asp) <=> diphosphate(3-) + AMP + L-aspartyl-tRNA(Asn)  (intracellular)
   Genes: R2846_0263

13. L-Serine:tRNA(Ser) ligase (AMP-forming) (MNXR48615_i), EC 6.1.1.11
   H(+) + diphosphate(3-) + AMP + L-seryl-tRNA(Ser) <=> ATP + L-serine + tRNA(Ser)  (intracellular)
   Genes: R2846_0532

14. L-Methionine:tRNAMet ligase (AMP-forming) (MNXR48613_i), EC 6.1.1.10
   H(+) + diphosphate(3-) + AMP + Met-tRNA(Met) <=> ATP + L-methionine zwitterion + tRNA(Met)  (intracellular)
   Genes: R2846_0796

15. L-Valine:tRNAVal ligase (AMP-forming) (MNXR50045_i), EC 6.1.1.9
   H(+) + diphosphate(3-) + AMP + L-valyl-tRNA(Val) <=> L-valine zwitterion + ATP + tRNA(Val)  (intracellular)
   Genes: R2846_0873

16. L-Alanine:tRNA(Ala) ligase (AMP-forming) (MNXR39686_i), EC 6.1.1.7
   H(+) + diphosphate(3-) + AMP + Ala-tRNA(Ala) <=> ATP + L-alanine zwitterion + tRNA(Ala)  (intracellular)
   Genes: R2846_1513

17. L-Lysine:tRNALys ligase (AMP-forming) (MNXR55679_i), EC 6.1.1.6
   H(+) + ATP + L-lysinium(1+) + MNXM95609 <=> diphosphate(3-) + AMP + L-lysyl-tRNA(Lys)  (intracellular)
   Genes: R2846_1133 or R2846_1491

18. L-Leucine:tRNA(Leu) ligase (AMP-forming) (MNXR48611_i), EC 6.1.1.4
   H(+) + diphosphate(3-) + AMP + Leu-tRNA(Leu) <=> L-leucine zwitterion + ATP + tRNA(Leu)  (intracellular)
   Genes: R2846_1396

19. L-Threonine:tRNA(Thr) ligase (AMP-forming) (MNXR48616_i), EC 6.1.1.3
   H(+) + diphosphate(3-) + AMP + L-threonyl-tRNA(Thr) <=> L-threonine zwitterion + ATP + tRNA(Thr)  (intracellular)
   Genes: R2846_0846

20. L-Tryptophan -tRNA(Trp) ligase (AMP-forming) (MNXR48617_i), EC 6.1.1.2
   H(+) + diphosphate(3-) + AMP + L-tryptophyl-tRNA(Trp) <=> ATP + tRNA(Trp) + L-tryptophan zwitterion  (intracellular)
   Genes: R2846_1703

21. L-Tyrosine:tRNA(Tyr) ligase (AMP-forming) (MNXR39679_i), EC 6.1.1.1
   H(+) + diphosphate(3-) + AMP + L-tyrosyl-tRNA(Tyr) <=> ATP + L-tyrosine zwitterion + tRNA(Tyr)  (intracellular)
   Genes: R2846_1086

22. L-proline:tRNA(Pro) ligase (AMP-forming) (MNXR39691_i), EC 6.1.1.15
   H(+) + diphosphate(3-) + AMP + L-prolyl-tRNA(Pro) <=> L-proline + ATP + tRNA(Pro)  (intracellular)
   Genes: R2846_1595

23. 10-Formyltetrahydrofolate:L-methionyl-tRNA N-formyltransferase (MNXR55425_i), EC 2.1.2.9
   (6S)-5,6,7,8-tetrahydrofolate + N-formylmethionyl-tRNA(fMet) <=> 10-formyltetrahydrofolate(2-) + Met-tRNA(Met)  (intracellular)
   Genes: R2846_1721

Genes: R2846_1622, R2846_1721, R2846_0309, R2846_1347, R2846_0983, R2846_0211, R2846_0973, R2846_0974, R2846_1057, R2846_0833, R2846_0568, R2846_1383, R2846_1386, R2846_0263, R2846_0532, R2846_0796, R2846_0873, R2846_1513, R2846_1133, R2846_1491, R2846_1396, R2846_0846, R2846_1703, R2846_1086, R2846_1595